AGORA2 Streptococcus agalactiae LMG 15085: Folate metabolism
Organism: Streptococcus agalactiae LMG 15085
29 reactions and 28 genes.

1. 4-amino-4-deoxychorismate synthase, EC 2.6.1.85
   chorismate + L-glutamine → 4-amino-4-deoxychorismate + L-glutamate  (cytosol)
   Genes: 1154819.3.568_21.peg or 1154819.3.934_22.peg

2. 4-aminobenzoate synthase, EC 4.1.3.38
   4-amino-4-deoxychorismate → 4-Aminobenzoate + H+ + Pyruvate  (cytosol)
   Genes: 1154819.3.934_22.peg

3. dihydropteroate synthase, EC 2.5.1.15
   2-Amino-4-hydroxy-6-hydroxymethyl-7,8-dihydropteridine + 4-Aminobenzoate → Dihydropteroate + H2O  (cytosol)
   Genes: (folP or SAG0084_RS110875) or aroA

4. dihydrofolate synthase, EC 6.3.2.12
   ATP + Dihydropteroate + L-glutamate → ADP + 7,8-Dihydrofolate + H+ + phosphate  (cytosol)
   Genes: 1154819.3.1888_11_19.peg

5. dihydrofolate reductase, EC 1.5.1.3
   7,8-Dihydrofolate + NADP+ ⇌ Folate + NADPH  (cytosol)
   Genes: QOR44_RS08795 or SAG0084_RS115715 or QOR44_RS06445

6. Dihydrofolate Reductase, EC 1.5.1.3
   7,8-Dihydrofolate + H+ + NADPH ⇌ NADP+ + 5,6,7,8-Tetrahydrofolate  (cytosol)
   Genes: 1154819.3.866_12.peg

7. 5-Formyltetrahydrofolate:L-glutamate N-formiminotransferase
   5-formyltetrahydrofolate(2-) + L-glutamate ⇌ H+ + N-Formyl-L-glutamate + 5,6,7,8-Tetrahydrofolate  (cytosol)
   Genes: SAG0084_RS118590 or fmt

8. TetrahydrofolateL-glutamate gamma-ligase (ADP-forming), EC 6.3.2.17
   ATP + L-glutamate + 5,6,7,8-Tetrahydrofolate → ADP + H+ + phosphate + Tetrahydrofolyl-[Glu](2)  (cytosol)
   Genes: 1154819.3.1888_11_19.peg

9. Formate-Tetrahydrofolate Ligase, EC 6.3.2.17
   ATP + Formate + 5,6,7,8-Tetrahydrofolate → 10-Formyltetrahydrofolate + ADP + phosphate  (cytosol)
   Genes: WP_000845311.1 or SAG0084_RS111155

10. Folylpolyglutamate Synthetase (10Fthf), EC 6.3.2.17
   10-Formyltetrahydrofolate + ATP + 4 L-glutamate → 10-formyltetrahydrofolate-[Glu](5) + ADP + 3 H2O + H+ + phosphate  (cytosol)
   Genes: SAG0084_RS110865 and (SAG0084_RS110865 or WP_000222111.1)

11. Methenyltetrahydrofolate Cyclohydrolase, EC 3.5.4.9
   H2O + 5,10-Methenyltetrahydrofolate ⇌ 10-Formyltetrahydrofolate + H+  (cytosol)
   Genes: (WP_000845311.1 or SAG0084_RS111155) or (SAG0084_RS117300 and SAG0084_RS117300)

12. Glutamate formiminotransferase (EC 2.1.2.5) @ Glutamate formyltransferase
   5-Formiminotetrahydrofolate + L-glutamate ⇌ N-Formimidoyl-L-glutamate + H+ + 5,6,7,8-Tetrahydrofolate  (cytosol)
   Genes: SAG0084_RS118590 or fmt

13. Glycine Cleavage System, EC 2.1.2.10
   Glycine + NAD+ + 5,6,7,8-Tetrahydrofolate → CO2 + 5,10-Methylenetetrahydrofolate + NADH + Ammonium  (cytosol)
   Genes: WP_000685108.1 or SAG0084_RS117985

14. methylenetetrahydrofolate reductase NADPH2, EC 1.5.1.20
   5-Methyltetrahydrofolate + NADP+ ⇌ 2 H+ + 5,10-Methylenetetrahydrofolate + NADPH  (cytosol)
   Genes: SAG0084_RS113655

15. Methylenetetrahydrofolate Dehydrogenase (NADP), EC 1.5.1.5
   5,10-Methylenetetrahydrofolate + NADP+ ⇌ 5,10-Methenyltetrahydrofolate + NADPH  (cytosol)
   Genes: SAG0084_RS117300 and SAG0084_RS117300

16. aminomethyltransferase
   5-formyltetrahydrofolate(2-) + H+ ⇌ H2O + 5,10-Methenyltetrahydrofolate  (cytosol)
   Genes: SAG0084_RS117985 or WP_000685108.1

17. rxn03005
   N2-Formyl-N1-(5-phospho-D-ribosyl)glycinamide + 2 H+ + 5,6,7,8-Tetrahydrofolate ⇌ N1-(5-Phospho-D-ribosyl)glycinamide + H2O + 5,10-Methenyltetrahydrofolate  (cytosol)
   Genes: SAG0084_RS117985 or WP_000685108.1

18. dihydropteroate synthase, EC 2.5.1.15
   2-Amino-4-hydroxy-6-hydroxymethyl-7,8-dihydropteridine diphosphate + 4-Aminobenzoate → Dihydropteroate + Diphosphate  (cytosol)
   Genes: 1154819.3.1886.peg

19. alkaline phosphatase (Dihydroneopterin), EC 3.1.3.1
   7,8-dihydroneopterin 3-triphosphate(4-) + 3 H2O → Dihydroneopterin + 2 H+ + 3 phosphate  (cytosol)
   Genes: WP_000721266.1

20. dihydroneopterin aldolase, EC 4.1.2.25
   Dihydroneopterin → 2-Amino-4-hydroxy-6-hydroxymethyl-7,8-dihydropteridine + glycolaldehyde  (cytosol)
   Genes: 1154819.3.1885_7.peg

21. 2-amino-4-hydroxy-6-hydroxymethyldihydropteridine diphosphokinase, EC 2.7.6.3
   2-Amino-4-hydroxy-6-hydroxymethyl-7,8-dihydropteridine + ATP → 2-Amino-4-hydroxy-6-hydroxymethyl-7,8-dihydropteridine diphosphate + AMP + H+  (cytosol)
   Genes: 1154819.3.1884.peg

22. Meso-diaminopimelate D-dehydrogenase, EC 1.4.1.16
   meso-2,6-Diaminoheptanedioate + H2O + NADP+ ⇌ H+ + L-2-Amino-6-oxopimelate + NADPH + Ammonium  (cytosol)
   Genes: WP_000200442.1

23. Dihydroneopterin triphosphate pyrophosphatase, EC 3.6.1.-
   7,8-dihydroneopterin 3-triphosphate(4-) + H2O → Dihydroneopterin monophosphate + H+ + Diphosphate  (cytosol)

24. Dihydroneopterin monophosphate dephosphorylase, EC 3.6.1.-
   Dihydroneopterin monophosphate + H2O → Dihydroneopterin + phosphate  (cytosol)

25. 5-Formethyltetrahydrofolate Cyclo-Ligase, EC 6.3.3.2
   5-formyltetrahydrofolate(2-) + ATP → ADP + 5,10-Methenyltetrahydrofolate + phosphate  (cytosol)
   Genes: SAG0084_RS110710 or WP_000412418.1

26. GTP 7, 8-8, 9-Dihydrolase, EC 3.5.4.16
   GTP + H2O → Formamidopyrimidine nucleoside triphosphate  (cytosol)
   Genes: SAG0084_RS110870

27. Formamidopyrimidine Nucleoside Triphosphate 7, 8-8, 9-Dihydrolase, EC 3.5.4.16
   Formamidopyrimidine nucleoside triphosphate + H2O → 2,5-Diaminopyrimidine nucleoside triphosphate + Formate + H+  (cytosol)
   Genes: SAG0084_RS110870

28. GTP 7, 8-8, 9-Dihydrolase, EC 3.5.4.16
   2,5-Diaminopyrimidine nucleoside triphosphate → 2,5-Diamino-6-(5-triphosphoryl-3,4-trihydroxy-2-oxopentyl)- amino-4-oxopyrimidine  (cytosol)
   Genes: SAG0084_RS110870

29. 2-Amino-4-Hydroxy-6- (Erythro-1, 2, 3-Trihydroxypropyl) Dihydropteridine Triphosphate 7, 8-8, 9-Dihydrolase, EC 3.5.4.16
   7,8-dihydroneopterin 3-triphosphate(4-) + H2O → 2,5-Diamino-6-(5-triphosphoryl-3,4-trihydroxy-2-oxopentyl)- amino-4-oxopyrimidine  (cytosol)
   Genes: SAG0084_RS110870

Genes: SAG0084_RS118590, fmt, 1154819.3.934_22.peg, 1154819.3.568_21.peg, WP_000721266.1, WP_000200442.1, QOR44_RS08795, SAG0084_RS115715, QOR44_RS06445, 1154819.3.866_12.peg, 1154819.3.1888_11_19.peg, 1154819.3.1885_7.peg, folP, SAG0084_RS110875, aroA, 1154819.3.1886.peg, SAG0084_RS117985, WP_000685108.1, SAG0084_RS110865, WP_000222111.1, SAG0084_RS110710, WP_000412418.1, WP_000845311.1, SAG0084_RS111155, 1154819.3.1884.peg, SAG0084_RS113655, SAG0084_RS117300, SAG0084_RS110870